One subsystem of 103621.21 (emmamglass/ProbioticsAndWomensHealth), a genome-scale metabolic model of Actinomyces urogenitalis: 24 reactions and 23 genes.
The model file names no subsystems; reactions are grouped by the subsystem or pathway that their identifiers have in BiGG, VMH, KEGG or MetaCyc, so a group may be only a fragment of its pathway.
The model names genes by KEGG entries, such as air:NCTC12972_00315. These are probably homologs, not this organism's own genes.

1. (R)-2-hydroxyacid:NAD+ oxidoreductase, EC 1.1.1.272, 1.1.1.337
   (2R)-3-Sulfolactate + NAD <-> 3-Sulfopyruvate + NADH + H+  (cytosol)
   Genes: air:NCTC12972_00315

2. L-Cysteate:2-oxoglutarate aminotransferase, EC 2.6.1.1
   L-Cysteate + 2-Oxoglutarate <-> L-Glutamate + 3-Sulfopyruvate  (cytosol)
   Genes: air:NCTC12972_01503

3. 3-Sulfino-L-Alanine:2-Oxoglutarate Aminotransferase, EC 2.6.1.1
   3-Sulfinoalanine + 2-Oxoglutarate <-> 3-Sulfinopyruvate + L-Glutamate  (cytosol)
   Genes: air:NCTC12972_01503

4. CGT, EC 2.6.1.1, 2.6.1.3
   L-Glutamate + Mercaptopyruvate <-> 2-Oxoglutarate + L-Cysteine  (cytosol)
   Genes: air:NCTC12972_01503

5. L-Cysteine Hydrogen-Sulfide-Lyase (Deaminating; Pyruvate-Forming), EC 4.1.99.1, 4.4.1.1, 4.4.1.28
   L-Cysteine + H2O -> H2S + NH3 + Pyruvate + H+  (cytosol)
   Genes: acq:AM609_15045 or actz:CWT12_08570

6. L-Cystine L-Cysteine-Lyase (Deaminating), EC 4.4.1.1, 4.4.1.8
   L-Cystine + H2O <-> Thiocysteine + NH3 + Pyruvate  (cytosol)
   Genes: acq:AM609_15045 or actz:CWT12_08570

7. Cysteine Synthase, EC 2.5.1.47, 2.5.1.65
   H2S + O-Acetyl-L-serine -> Acetate + L-Cysteine  (cytosol)
   Genes: acq:AM609_08745

8. O-Acetyl-L-Homoserine Succinate-Lyase (Adding Cysteine), EC 2.5.1.48
   O-Acetyl-L-homoserine + L-Cysteine -> Acetate + H+ + Cystathionine  (cytosol)
   Genes: ahw:NCTC11636_01552

9. O-Succinylhomoserine (Thiol)-Lyase, EC 2.5.1.48, 4.2.99.9
   L-Cysteine + O-Succinyl-L-homoserine -> Succinate + H+ + (2R)-2-azaniumyl-4-{[(2R)-2-azaniumyl-2-carboxylatoethyl]sulfanyl}butanoate  (cytosol)
   Genes: ahw:NCTC11636_01552

10. Beta-cystathionase, EC 4.4.1.8
   (2R)-2-azaniumyl-4-{[(2R)-2-azaniumyl-2-carboxylatoethyl]sulfanyl}butanoate + H2O -> Homocysteine + NH3 + Pyruvate  (cytosol)
   Genes: acq:AM609_15045 or actz:CWT12_08570

11. 5-Methyltetrahydropteroyltriglutamate---Homocysteine S-Methyltransferase, EC 2.1.1.14
   5-Methyltetrahydropteroyltri-L-glutamate + Homocysteine -> Tetrahydropteroyltri-L-glutamate + L-Methionine  (cytosol)
   Genes: acq:AM609_00255 or actz:CWT12_07625 or gry:D7I44_01340

12. Methionine Adenosyltransferase, EC 2.5.1.6
   L-Methionine + H2O + ATP -> Phosphate + PPi + S-Adenosyl-L-methionine + H+  (cytosol)
   Genes: ard:AXF14_10530

13. DNA (cytosine-5-)-methyltransferase, EC 2.1.1.37
   DNA cytosine + S-Adenosyl-L-methionine <-> DNA 5-methylcytosine + S-Adenosyl-homocysteine + H+  (cytosol)
   Genes: ral:Rumal_2514 or ank:AnaeK_3948 or mbh:MMB_0688

14. S-Adenosyl-L-homocysteine homocysteinylribohydrolase, EC 3.2.2.9
   S-Adenosyl-homocysteine + H2O <-> S-Ribosylhomocysteine + Adenine  (cytosol)
   Genes: bagr:BA6348_10110 or actz:CWT12_00150

15. 5'-methylthioadenosine nucleosidase, EC 3.2.2.16, 3.2.2.9
   5-Methylthioadenosine + H2O <-> 5-Methylthio-D-ribose + Adenine  (cytosol)
   Genes: bagr:BA6348_10110 or actz:CWT12_00150

16. S-(5-deoxy-D-ribos-5-yl)-L-homocysteine homocysteine-lyase[(4S)-4,5-dihydroxypentan-2,3-dione-forming], EC 4.4.1.21
   S-Ribosylhomocysteine -> N-(3-Oxododecanoyl)homoserine lactone + Homocysteine  (cytosol)
   Genes: ard:AXF14_04495

17. L-Serine hydro-lyase (deaminating), EC 4.3.1.17
   L-Serine <-> Dehydroalanine + H2O  (cytosol)
   Genes: acto:C3V41_09505

18. 3-Mercaptolactate:NAD+ oxidoreductase, EC 1.1.1.27
   3-Mercaptolactate + NAD <-> Mercaptopyruvate + NADH + H+  (cytosol)
   Genes: ahw:NCTC11636_00086

19. Homoserine O-Succinyltransferase, EC 2.3.1.46
   L-Homoserine + Succinyl-CoA -> CoA + O-Succinyl-L-homoserine  (cytosol)
   Genes: acq:AM609_11620

20. METBALT-RXN, EC 2.5.1.48, 4.3.1.-
   O-Succinyl-L-homoserine + H2O -> 2-Oxobutyrate + NH3 + Succinate + H+  (cytosol)
   Genes: ahw:NCTC11636_01552

21. Acetyl-CoA:L-homoserine O-acetyltransferase, EC 2.3.1.31
   Acetyl-CoA + L-Homoserine -> CoA + O-Acetyl-L-homoserine  (cytosol)
   Genes: acq:AM609_11620

22. Serine Acetyltransferase, EC 2.3.1.30
   Acetyl-CoA + L-Serine <-> O-Acetyl-L-serine + CoA  (cytosol)
   Genes: mpl:Mpal_1220 or ahw:NCTC11636_00861 or mea:Mex_1p2100

23. Putrescine Aminopropyltransferase, EC 2.5.1.16
   Putrescine + S-Adenosylmethioninamine <-> Spermidine + H+ + 5-Methylthioadenosine  (cytosol)
   Genes: tee:Tel_05210

24. S-Adenosylmethioninamine:Spermidine 3-Aminopropyltransferase, EC 2.5.1.16, 2.5.1.22
   Spermine + H+ + 5-Methylthioadenosine <-> Spermidine + S-Adenosylmethioninamine  (cytosol)
   Genes: tee:Tel_05210

Subsystem: Cysteine and methionine metabolism